Tropane, piperidine and pyridine alkaloid biosynthesis in Truepera radiovictrix (strain DSM 17093 / CIP 108686 / LMG 22925 / RQ-24)
Subsystem of Path2Models BMID000000140672, a genome-scale metabolic model of Truepera radiovictrix (strain DSM 17093 / CIP 108686 / LMG 22925 / RQ-24). It holds 2 reactions and 4 genes.
The model assigns no subsystems; reactions are grouped by the KEGG pathway of their KEGG reaction, so a group may be only a fragment of its pathway. Arrows are two-way because the pipeline did not curate directions.

reaction | equation | compartment | EC | gene rule | PMID
L-Phenylalanine:2-oxoglutarate aminotransferase | 2-oxoglutarate + L-phenylalanine ⇌ keto-phenylpyruvate + L-glutamate | intracellular | 2.6.1.1, 2.6.1.24, 2.6.1.42, 2.6.1.5, 2.6.1.57, 2.6.1.58, 2.6.1.60, 2.6.1.7, 2.6.1.9 | Trad_0378 or Trad_0439 or Trad_2971 or MetaCyc_GH4M_3024_MONOMER | -
L-phenylalanine:pyruvate aminotransferase | pyruvate + L-phenylalanine ⇌ keto-phenylpyruvate + L-alanine zwitterion | intracellular | 2.6.1.58 | Trad_0378 or Trad_0439 or Trad_2971 | -

Genes: Trad_0378, Trad_0439, Trad_2971, MetaCyc_GH4M_3024_MONOMER